One subsystem of KG4_re.fbamodel (YunliEricHsieh/IMIC), a genome-scale metabolic model of an organism or community that the file does not name: 9 reactions and 12 genes.
The model file names no subsystems; reactions are grouped by the subsystem or pathway that their identifiers have in BiGG, VMH, KEGG or MetaCyc, so a group may be only a fragment of its pathway.

1. (S)-3-Hydroxybutanoyl-CoA:NADP+ oxidoreductase, EC 1.1.1.157
   NADPH + H+ + Acetoacetyl-CoA => NADP + (S)-3-Hydroxybutyryl-CoA  (cytosol)
   Genes: gene-HLX46_RS01225
   Rhea 16200, 16199; KEGG R01976; MetaNetX MNXR100565

2. Catechol:oxygen 2,3-oxidoreductase(decyclizing), EC 1.13.11.2
   O2 + Catechol => H+ + 2-Hydroxymuconic semialdehyde  (cytosol)
   Genes: gene-HLX46_RS13290
   Rhea 17340, 17338; KEGG R00816; MetaNetX MNXR96456

3. 4-hydroxybenzoate,NADPH:oxygen oxidoreductase (3-hydroxylating), EC 1.14.13.2, 1.14.13.33
   NADPH + O2 + H+ + 4-Hydroxybenzoate => H2O + NADP + Protocatechuate  (cytosol)
   Genes: gene-HLX46_RS13245
   Rhea 19480, 19478; KEGG R01298; MetaNetX MNXR95009

4. Protocatechuate:oxygen 3,4-oxidoreductase (decyclizing), EC 1.13.11.3
   O2 + Protocatechuate => 2 H+ + 3-Carboxy-cis,cis-muconate  (cytosol)
   Genes: gene-HLX46_RS07655 or gene-HLX46_RS07660
   Rhea 10085, 10087; KEGG R01631; MetaNetX MNXR102399

5. 2-Carboxy-2,5-dihydro-5-oxofuran-2-acetate lyase (decyclizing), EC 5.5.1.2
   4-Carboxymuconolactone <=> H+ + 3-Carboxy-cis,cis-muconate  (cytosol)
   Genes: gene-HLX46_RS07650
   Rhea 23659, 23658; KEGG R03307; MetaNetX MNXR115630, MNXR101765

6. Catechol:oxygen 1,2-oxidoreductase(decyclizing), EC 1.13.11.1
   O2 + Catechol => 2 H+ + cis,cis-Muconate  (cytosol)
   Genes: gene-HLX46_RS12570
   Rhea 23855, 23853; KEGG R00817; MetaNetX MNXR96458

7. 4-Carboxymuconolactone carboxy-lyase, EC 4.1.1.44
   H+ + 4-Carboxymuconolactone => CO2 + 3-oxoadipate-enol-lactone  (cytosol)
   Genes: gene-HLX46_RS08370 and gene-HLX46_RS07645
   Rhea 23351, 23349; KEGG R03470; MetaNetX MNXR94999, MNXR115592

8. 4-Carboxymethylbut-3-en-4-olide enol-lactonohydrolase, EC 3.1.1.24
   H2O + 3-oxoadipate-enol-lactone => H+ + 3-Oxoadipate  (cytosol)
   Genes: gene-HLX46_RS01170
   Rhea 10187, 10185; KEGG R02991; MetaNetX MNXR102247

9. Succinyl-CoA:3-oxoadipate CoA-transferase, EC 2.8.3.6
   5 H+ + Succinyl-CoA + 3-Oxoadipate <=> Succinate + 3-Oxoadipyl-CoA  (cytosol)
   Genes: gene-HLX46_RS01190 or gene-HLX46_RS01185
   Rhea 12051, 12049; KEGG R02990; MetaNetX MNXR94940

Genes: gene-HLX46_RS01225, gene-HLX46_RS13290, gene-HLX46_RS13245, gene-HLX46_RS12570, gene-HLX46_RS01190, gene-HLX46_RS01185, gene-HLX46_RS07655, gene-HLX46_RS07660, gene-HLX46_RS08370, gene-HLX46_RS07645, gene-HLX46_RS07650, gene-HLX46_RS01170

Subsystem: Benzoate degradation